One subsystem of 883081.3 (emmamglass/ProbioticsAndWomensHealth), a genome-scale metabolic model of Alloiococcus otitis ATCC 51267: 5 reactions and 11 genes.
The model file names no subsystems; reactions are grouped by the subsystem or pathway that their identifiers have in BiGG, VMH, KEGG or MetaCyc, so a group may be only a fragment of its pathway.
Identifiers like marr:BKP56_08480 are KEGG genes, often of other species, which seem to stand in for this genome's matching genes.

1. NTP:pyruvate O2-phosphotransferase, EC 2.7.1.40
   NTP + Pyruvate <-> NDP + Phosphoenolpyruvate + H+  (cytosol)
   Genes: marr:BKP56_08480

2. Glyoxalase Ii, EC 3.1.2.6
   (R)-S-Lactoylglutathione + H2O <-> D-Lactate + GSH + H+  (cytosol)
   Genes: bpsi:IX83_06805 or phx:KGNDJEFE_00345 or baco:OXB_2895 or crn:CAR_c00380 or spet:CEP67_02200 or jab:VN23_14495 or pseg:D3H65_08635

3. Acylphosphatase, EC 3.6.1.7
   H2O + Acetylphosphate -> Phosphate + Acetate + H+  (cytosol)
   Genes: dpm:FNV33_04770

4. Ppdk, EC 2.7.9.1
   ATP + Phosphate + Pyruvate -> PPi + AMP + Phosphoenolpyruvate + 2 H+  (cytosol)
   Genes: carc:NY10_1492

5. Pyruvate Formate Lyase, EC 2.3.1.54
   CoA + Pyruvate <-> Acetyl-CoA + Formate  (cytosol)
   Genes: marr:BKP56_09615

Genes: marr:BKP56_08480, bpsi:IX83_06805, phx:KGNDJEFE_00345, baco:OXB_2895, crn:CAR_c00380, spet:CEP67_02200, jab:VN23_14495, pseg:D3H65_08635, dpm:FNV33_04770, carc:NY10_1492, marr:BKP56_09615

Subsystem: Pyruvate metabolism